Tryptophan metabolism in Hyphomonas neptunium ATCC 15444
Subsystem of KBase model GCF_000013025.1, a genome-scale metabolic model of Hyphomonas neptunium ATCC 15444. It holds 4 reactions and 5 genes.
The model file names no subsystems; reactions are grouped by the subsystem or pathway that their identifiers have in BiGG, VMH, KEGG or MetaCyc, so a group may be only a fragment of its pathway.

1. L-Tryptophan decarboxy-lyase, EC 4.1.1.105, 4.1.1.28
   L-Tryptophan + H+ => CO2 + Tryptamine  (cytosol)
   Genes: HNE_RS03055

2. L-tryptophan indole-lyase (deaminating; pyruvate-forming), EC 4.1.99.1
   H2O + L-Tryptophan => NH3 + Pyruvate + indol  (cytosol)
   Genes: HNE_RS04040

3. 3-(indol-3-yl)pyruvate carboxy-lyase [(2-indol-3-yl)acetaldehyde-forming], EC 4.1.1.43, 4.1.1.74
   H+ + Indolepyruvate => CO2 + Indoleacetaldehyde  (cytosol)
   Genes: HNE_RS03055

4. Indole-3-acetamide amidohydrolase, EC 3.5.1.4
   H2O + Indole-3-acetamide => NH3 + Indoleacetate  (cytosol)
   Genes: HNE_RS02910 and HNE_RS05520 and HNE_RS15315